One subsystem of AGORA 1.03 Nevskia ramosa DSM 11499, a genome-scale metabolic model of Nevskia ramosa DSM 11499: 13 reactions and 14 genes.

1. 3,4-Dihydroxy-2-butanone-4-phosphate synthase, EC 4.1.99.12
   D-ribulose 5-phosphate(2-) -> 3,4-dihydroxy-2-butanone 4-phosphate + Formate + H+  (cytosol)
   Genes: (g.207204.CDS.2083 or g.207204.CDS.3703) and (g.207204.CDS.3703 or g.207204.CDS.2083)

2. riboflavin synthase, EC 2.5.1.78, 2.5.1.9
   4-(1-D-Ribitylamino)-5-aminouracil + 3,4-dihydroxy-2-butanone 4-phosphate -> 6,7-Dimethyl-8-(1-D-ribityl)lumazine + 2 H2O + phosphate  (cytosol)
   Genes: g.207204.CDS.2454

3. riboflavin synthase, EC 2.5.1.9
   2 6,7-Dimethyl-8-(1-D-ribityl)lumazine -> 4-(1-D-Ribitylamino)-5-aminouracil + Riboflavin  (cytosol)
   Genes: g.207204.CDS.2718

4. flavin reductase (NAD), EC 1.5.1.36, 1.5.1.41
   H+ + NADH + Riboflavin -> NAD+ + Reduced riboflavin  (cytosol)
   Genes: g.207204.CDS.141

5. Riboflavin Kinase, EC 2.7.1.26
   ATP + Riboflavin -> ADP + FMN + H+  (cytosol)
   Genes: g.207204.CDS.892 and g.207204.CDS.892

6. FMN Adenylyltransferase, EC 2.7.7.2
   ATP + FMN + H+ -> FAD + Diphosphate  (cytosol)
   Genes: g.207204.CDS.892 and g.207204.CDS.892

7. Ferroxidase, EC 1.16.3.1
   4 Fe2+ + 4 H+ + O2 -> 4 Fe3+ + 2 H2O  (cytosol)
   Genes: g.207204.CDS.2746

8. GTP cyclohydrolase II
   GTP + 3 H2O -> 2,5-Diamino-6-hydroxy-4-(5-phosphoribosylamino)-pyrimidine + Formate + 2 H+ + Diphosphate  (cytosol)
   Genes: g.207204.CDS.2083 or g.207204.CDS.3703

9. diaminohydroxyphosphoribosylaminopyrimidine deaminase
   2,5-Diamino-6-hydroxy-4-(5-phosphoribosylamino)-pyrimidine + H2O + H+ -> 5-Amino-6-(5-phosphoribosylamino)uracil + Ammonium  (cytosol)
   Genes: (g.207204.CDS.2832 and g.207204.CDS.2832) or (g.207204.CDS.1005 or g.207204.CDS.1665)

10. 5-amino-6-(5-phosphoribosylamino)uracil reductase, EC 1.1.1.193
   5-Amino-6-(5-phosphoribosylamino)uracil + H+ + NADPH -> 5-Amino-6-(5-phosphoribitylamino)uracil + NADP+  (cytosol)
   Genes: g.207204.CDS.2832 or g.207204.CDS.2832

11. pyrimidine phosphatase, EC 3.1.3.-, 3.1.3.104
   5-Amino-6-(5-phosphoribitylamino)uracil + H2O -> 4-(1-D-Ribitylamino)-5-aminouracil + phosphate  (cytosol)
   Genes: unknown gene

12. GTP diphosphokinase, EC 2.7.6.5
   ATP + GTP -> AMP + Guanosine 3-diphosphate 5-triphosphate + H+  (cytosol)
   Genes: g.207204.CDS.408

13. 5-Nucleotidase (dTMP), EC 3.1.3.35, 3.1.3.5, 3.1.3.89
   H2O + NMN -> phosphate + N-Ribosylnicotinamide  (cytosol)
   Genes: g.207204.CDS.3207 or g.207204.CDS.3152 or g.207204.CDS.3711

Genes: g.207204.CDS.2832, g.207204.CDS.2083, g.207204.CDS.3703, g.207204.CDS.1005, g.207204.CDS.1665, g.207204.CDS.2746, g.207204.CDS.141, g.207204.CDS.892, g.207204.CDS.408, g.207204.CDS.3207, g.207204.CDS.3152, g.207204.CDS.3711, g.207204.CDS.2454, g.207204.CDS.2718

Subsystem: Vitamin B2 metabolism